Lactobacillus paracasei subsp. paracasei Lpp126 (Tjmoutinho/Lactobacillus): Anthocyanin biosynthesis
Organism: Lacticaseibacillus paracasei subsp. paracasei Lpp126
6 reactions and 1 gene.
The model file names no subsystems; reactions are grouped by the subsystem or pathway that their identifiers have in BiGG, VMH, KEGG or MetaCyc, so a group may be only a fragment of its pathway.

1. hydroxycinnamoyl-CoA:anthocyanidin 3,5-diglucoside 5-O-glucoside-6'''-O-hydroxycinnamoyltransferase, EC 2.3.1.153
   4-Coumaroyl-CoA + Pelargonin <=> CoA + Pelargonidin 3-O-beta-D-glucoside 5-O-(6-coumaroyl-beta-D-glucoside)  (cytosol)
   Genes: 1256206_._3_._peg_._1263

2. hydroxycinnamoyl-CoA:anthocyanidin 3,5-diglucoside 5-O-glucoside-6'''-O-hydroxycinnamoyltransferase, EC 2.3.1.153
   Caffeoyl-CoA + Cyanin <=> CoA + Cyanidin 3-glucoside 5-caffeoylglucoside  (cytosol)
   Genes: 1256206_._3_._peg_._1263

3. hydroxycinnamoyl-CoA:anthocyanidin 3,5-diglucoside 5-O-glucoside-6'''-O-hydroxycinnamoyltransferase, EC 2.3.1.153
   Caffeoyl-CoA + Delphin <=> CoA + Delphinidin 3-glucoside 5-caffoyl-glucoside  (cytosol)
   Genes: 1256206_._3_._peg_._1263

4. hydroxycinnamoyl-CoA:anthocyanidin 3,5-diglucoside 5-O-glucoside-6'''-O-hydroxycinnamoyltransferase, EC 2.3.1.153
   4-Coumaroyl-CoA + Delphin <=> CoA + Delphinidin 3-O-beta-D-glucoside 5-O-(6-coumaroyl-beta-D-glucoside)  (cytosol)
   Genes: 1256206_._3_._peg_._1263

5. hydroxycinnamoyl-CoA:anthocyanidin 3,5-diglucoside 5-O-glucoside-6'''-O-hydroxycinnamoyltransferase, EC 2.3.1.153
   Caffeoyl-CoA + Pelargonin <=> CoA + Pelargonidin 3-glucoside 5-caffeoylglucoside  (cytosol)
   Genes: 1256206_._3_._peg_._1263

6. hydroxycinnamoyl-CoA:anthocyanidin 3,5-diglucoside 5-O-glucoside-6'''-O-hydroxycinnamoyltransferase, EC 2.3.1.153
   4-Coumaroyl-CoA + Cyanin <=> CoA + Cyanidin 3-O-beta-D-glucoside 5-O-(6-coumaroyl-beta-D-glucoside)  (cytosol)
   Genes: 1256206_._3_._peg_._1263